# Glycine, serine and threonine metabolism - Rhizobium rhizogenes K599
KEGG pathway aro00260
Organism: Rhizobium rhizogenes K599 (Prokaryotes > Bacteria > Alphaproteobacteria > Rhizobium)
Derived from the reference map by orthology, which does not show that the pathway is active here.
Class: Metabolism > Amino acid metabolism

Threonine biosynthesis, aspartate => homoserine => threonine (module M00018, complete in this genome)
(1) L-Aspartate => 4-Phospho-L-aspartate. ATP + L-Aspartate <=> ADP + 4-Phospho-L-aspartate (R00480, EC 2.7.2.4). Catalysed by aspartate kinase: B0909_16935.
(2) 4-Phospho-L-aspartate => L-Aspartate 4-semialdehyde. L-Aspartate 4-semialdehyde + Orthophosphate + NADP+ <=> 4-Phospho-L-aspartate + NADPH + H+ (R02291, EC 1.2.1.11). Catalysed by aspartate-semialdehyde dehydrogenase: B0909_00480.
(3) L-Aspartate 4-semialdehyde <=> L-Homoserine. L-Homoserine + NAD+ <=> L-Aspartate 4-semialdehyde + NADH + H+ (R01773, EC 1.1.1.3). Catalysed by homoserine dehydrogenase: B0909_05055. Alternatively: L-Homoserine + NADP+ <=> L-Aspartate 4-semialdehyde + NADPH + H+ (R01775, EC 1.1.1.3). Catalysed by homoserine dehydrogenase: B0909_05055.
(4) L-Homoserine => O-Phospho-L-homoserine. ATP + L-Homoserine <=> ADP + O-Phospho-L-homoserine (R01771, EC 2.7.1.39). Catalysed by homoserine kinase type II: B0909_09595.
(5) O-Phospho-L-homoserine => L-Threonine. O-Phospho-L-homoserine + H2O <=> L-Threonine + Orthophosphate (R01466, EC 4.2.3.1). Catalysed by threonine synthase: B0909_09540.

Betaine degradation, bacteria, betaine => pyruvate (module M00975, complete in this genome)
(1) Betaine => N,N-Dimethylglycine. Betaine + NADH + H+ + Oxygen <=> N,N-Dimethylglycine + NAD+ + Formaldehyde + H2O (R13016, EC 1.14.13.251). Catalysed by glycine betaine monooxygenase A: B0909_09845, B0909_18115; glycine betaine monooxygenase B: B0909_18120, B0909_09840.
(2) N,N-Dimethylglycine => Sarcosine. N,N-Dimethylglycine + Tetrahydrofolate + Electron-transferring flavoprotein <=> Sarcosine + 5,10-Methylenetetrahydrofolate + Reduced electron-transferring flavoprotein (R01565, EC 1.5.8.4). Catalysed by dimethylglycine dehydrogenase: B0909_04860.
(3) Sarcosine => Glycine. Sarcosine + H2O + Oxygen <=> Glycine + Formaldehyde + Hydrogen peroxide (R00610, EC 1.5.3.1). Catalysed by sarcosine oxidase, subunit alpha: B0909_16075, B0909_17420; sarcosine oxidase, subunit beta: B0909_17435, B0909_16085; sarcosine oxidase, subunit delta: B0909_16080, B0909_17425; sarcosine oxidase, subunit gamma: soxG (B0909_17415), soxG (B0909_16070). Alternatively: Sarcosine + Tetrahydrofolate + Oxygen <=> Glycine + 5,10-Methylenetetrahydrofolate + Hydrogen peroxide (R12967, EC 1.5.3.24). Catalysed by sarcosine oxidase, subunit alpha: B0909_16075, B0909_17420; sarcosine oxidase, subunit beta: B0909_17435, B0909_16085; sarcosine oxidase, subunit delta: B0909_16080, B0909_17425; sarcosine oxidase, subunit gamma: soxG.
(4) Glycine <=> L-Serine. 5,10-Methylenetetrahydrofolate + Glycine + H2O <=> Tetrahydrofolate + L-Serine (R00945, EC 2.1.2.1). Catalysed by glycine hydroxymethyltransferase: B0909_07525.
(5) L-Serine => Pyruvate. L-Serine <=> Pyruvate + Ammonia (R00220, EC 4.3.1.17, 4.3.1.19). Catalysed by L-serine dehydratase: B0909_04230; threonine dehydratase: eutB (B0909_16535), ilvA (B0909_07380), B0909_25715.

Ectoine degradation, ectoine => aspartate (module M00919, complete in this genome)
(1) Ectoine => N(alpha)-Acetyl-L-2,4-diaminobutyrate. Ectoine + H2O <=> N(alpha)-Acetyl-L-2,4-diaminobutyrate (R09800, EC 3.5.4.44). Catalysed by ectoine hydrolase: doeA (B0909_16545).
(2) N(alpha)-Acetyl-L-2,4-diaminobutyrate => L-2,4-Diaminobutanoate. N(alpha)-Acetyl-L-2,4-diaminobutyrate + H2O <=> L-2,4-Diaminobutanoate + Acetate (R09801, EC 3.5.1.125). Catalysed by N2-acetyl-L-2,4-diaminobutanoate deacetylase: doeB (B0909_16550).
(3) L-2,4-Diaminobutanoate => L-Aspartate 4-semialdehyde. L-Glutamate + L-Aspartate 4-semialdehyde <=> 2-Oxoglutarate + L-2,4-Diaminobutanoate (R06977, EC 2.6.1.76). Catalysed by L-2,4-diaminobutyrate transaminase: B0909_16525.
(4) L-Aspartate 4-semialdehyde => L-Aspartate. L-Aspartate 4-semialdehyde + NAD+ + H2O <=> L-Aspartate + NADH + H+ (R09805, EC 1.2.1.-). Catalysed by aspartate-semialdehyde dehydrogenase: B0909_16520.

Serine biosynthesis, glycerate-3P => serine (module M00020, complete in this genome)
(1) 3-Phospho-D-glycerate <=> 3-Phosphonooxypyruvate. 3-Phospho-D-glycerate + NAD+ <=> 3-Phosphonooxypyruvate + NADH + H+ (R01513, EC 1.1.1.95). Catalysed by D-3-phosphoglycerate dehydrogenase / 2-oxoglutarate reductase: B0909_20050, B0909_20145.
(2) 3-Phosphonooxypyruvate <=> O-Phospho-L-serine. O-Phospho-L-serine + 2-Oxoglutarate <=> 3-Phosphonooxypyruvate + L-Glutamate (R04173, EC 2.6.1.52). Catalysed by phosphoserine aminotransferase: B0909_20045.
(3) O-Phospho-L-serine => L-Serine. O-Phospho-L-serine + H2O <=> L-Serine + Orthophosphate (R00582, EC 3.1.3.3). Catalysed by phosphoserine phosphatase: serB (B0909_02860).

Betaine biosynthesis, choline => betaine (module M00555, complete in this genome)
(1) Choline => Betaine aldehyde. Choline + Acceptor <=> Betaine aldehyde + Reduced acceptor (R01025, EC 1.1.99.1). Catalysed by choline dehydrogenase: betA (B0909_09315).
(2) Betaine aldehyde => Betaine. Betaine aldehyde + NAD+ + H2O <=> Betaine + NADH + 2 H+ (R02565, EC 1.2.1.8). Catalysed by betaine-aldehyde dehydrogenase: B0909_09320. Alternatively: Betaine aldehyde + NADP+ + H2O <=> Betaine + NADPH + 2 H+ (R02566, EC 1.2.1.8). Catalysed by betaine-aldehyde dehydrogenase: B0909_09320.

Glycine cleavage system (module M00621, complete in this genome)
(1) Glycine + Lipoylprotein <=> [Protein]-S8-aminomethyldihydrolipoyllysine + CO2 (R03425, EC 1.4.4.2). Catalysed by glycine cleavage system P protein (glycine dehydrogenase): gcvP (B0909_06240).
(2) [Protein]-S8-aminomethyldihydrolipoyllysine + Tetrahydrofolate <=> Dihydrolipoylprotein + 5,10-Methylenetetrahydrofolate + Ammonia (R04125, EC 2.1.2.10). Catalysed by glycine cleavage system T protein (aminomethyltransferase): gcvT (B0909_06230).
(3) Dihydrolipoylprotein => Lipoylprotein. Dihydrolipoylprotein + NAD+ <=> Lipoylprotein + NADH + H+ (R03815, EC 1.8.1.4). Catalysed by dihydrolipoyl dehydrogenase: lpdA (B0909_06380), B0909_25180.
(4) From the substrate of step 2: Glycine + Tetrahydrofolate => Ammonia + 5,10-Methylenetetrahydrofolate. Glycine + Tetrahydrofolate + NAD+ <=> 5,10-Methylenetetrahydrofolate + Ammonia + CO2 + NADH + H+ (R01221, EC 1.4.1.27). Catalysed by glycine cleavage system P protein (glycine dehydrogenase): gcvP; dihydrolipoyl dehydrogenase: lpdA, B0909_25180; glycine cleavage system T protein (aminomethyltransferase): gcvT; glycine cleavage system H protein: gcvH (B0909_06235).

Further reactions
5-Hydroxyectoine <=> (2S,3S)-2-Acetamido-3-hydroxy-4-aminobutyrate. 5-Hydroxyectoine + H2O <=> (2S,3S)-2-Acetamido-3-hydroxy-4-aminobutyrate (R13638, EC 3.5.4.44). Catalysed by ectoine hydrolase: doeA.
(2S,3S)-2-Acetamido-3-hydroxy-4-aminobutyrate => 4-Amino-L-allothreonine. (2S,3S)-2-Acetamido-3-hydroxy-4-aminobutyrate + H2O <=> 4-Amino-L-allothreonine + Acetate (R13639, EC 3.5.1.125). Catalysed by N2-acetyl-L-2,4-diaminobutanoate deacetylase: doeB.
L-Threonine <=> Glycine. L-Threonine <=> Glycine + Acetaldehyde (R00751, EC 4.1.2.48). Catalysed by threonine aldolase: B0909_19635.
Glycine => 5-Aminolevulinate. Succinyl-CoA + Glycine <=> 5-Aminolevulinate + CoA + CO2 (R00830, EC 2.3.1.37). Catalysed by 5-aminolevulinate synthase: hemA (B0909_25090).
Glycine <=> L-Allothreonine. L-Allothreonine <=> Glycine + Acetaldehyde (R06171, EC 4.1.2.48). Catalysed by threonine aldolase: B0909_19635.
L-Threonine => 2-Oxobutanoate. L-Threonine <=> 2-Oxobutanoate + Ammonia (R00996, EC 4.3.1.19). Catalysed by threonine dehydratase: eutB, ilvA, B0909_25715.
L-Serine => Phosphatidylserine. CDP-diacylglycerol + L-Serine <=> CMP + Phosphatidylserine (R01800, EC 2.7.8.8). Catalysed by CDP-diacylglycerol---serine O-phosphatidyltransferase: pssA (B0909_08075).
L-Serine => L-Tryptophan. L-Serine + Indoleglycerol phosphate <=> L-Tryptophan + D-Glyceraldehyde 3-phosphate + H2O (R02722, EC 4.2.1.20). Catalysed by tryptophan synthase alpha chain: B0909_26315; tryptophan synthase beta chain: trpB (B0909_26310).
D-Glycerate <=> Hydroxypyruvate. D-Glycerate + NAD+ <=> Hydroxypyruvate + NADH + H+ (R01388, EC 1.1.1.81). Catalysed by glyoxylate/hydroxypyruvate reductase: B0909_21670, B0909_17525.
D-Glycerate <=> Hydroxypyruvate. D-Glycerate + NADP+ <=> Hydroxypyruvate + NADPH + H+ (R01392, EC 1.1.1.79, 1.1.1.81). Catalysed by glyoxylate/hydroxypyruvate reductase: B0909_21670, B0909_17525.
D-Glycerate => 2-Phospho-D-glycerate. D-Glycerate + ATP <=> 2-Phospho-D-glycerate + ADP (R08572, EC 2.7.1.165). Catalysed by glycerate 2-kinase: B0909_16620; glycerate 2-kinase: B0909_22645.
2-Phospho-D-glycerate <=> 3-Phospho-D-glycerate (R01518, EC 5.4.2.12). Catalysed by 2,3-bisphosphoglycerate-independent phosphoglycerate mutase: B0909_21285.

Modules complete in this genome
Serine biosynthesis, glycerate-3P => serine (M00020)
Threonine biosynthesis, aspartate => homoserine => threonine (M00018)
Betaine biosynthesis, choline => betaine (M00555)
Glycine cleavage system (M00621)
Betaine degradation, bacteria, betaine => pyruvate (M00975)
Ectoine degradation, ectoine => aspartate (M00919)
